AGORA2 Streptococcus dysgalactiae subsp equisimilis ATCC 12394: Aminosugar metabolism
Organism: Streptococcus dysgalactiae subsp equisimilis ATCC 12394
18 reactions and 26 genes.

1. Hexosaminidase (AHEXASE3), EC 3.2.1.52
   N,N-diacetylchitobiose + Water ⇌ 2 N-acetyl-D-glucosamine  (cytosol)
   Genes: SDE12394_RS06950
   MetaNetX MNXR5635

2. CDPglucose 4,6-hydro-lyase (CDPGHL), EC 4.2.1.45
   CDPglucose → CDP-4-dehydro-6-deoxy-D-glucose + Water  (cytosol)
   Genes: WP_003058813.1 or SDE12394_RS09865
   MetaNetX MNXR15051

3. UDPglucosamine 4-epimerase (G4E)
   UDP-glucosamine ⇌ UDP-galactosamine  (cytosol)
   Genes: SDE12394_RS04005 or galE [WP_003053508.1]

4. Phosphoacetylglucosamine Mutase (ACGAMPM), EC 5.4.2.3
   N-acetyl-D-glucosamine 6-phosphate(2-) ⇌ N-Acetyl-D-glucosamine 1-phosphate  (cytosol)
   Genes: SDE12394_RS06010 or WP_003053717.1
   MetaNetX MNXR95250

5. UDP-N-Acetylglucosamine Diphosphorylase (UAGDP), EC 2.7.7.23
   N-Acetyl-D-glucosamine 1-phosphate + proton + UTP → Diphosphate + UDP-N-acetyl-alpha-D-glucosamine(2-)  (cytosol)
   Genes: 663954.3.467_5_4.peg
   MetaNetX MNXR105033

6. UDP-N-acetylglucosamine 2-epimerase (UAG2E), EC 5.1.3.14
   UDP-N-acetyl-alpha-D-glucosamine(2-) ⇌ UDP-N-acetyl-D-mannosamine  (cytosol)
   MetaNetX MNXR55976

7. beta-1,4-N-acetylmannosaminyltransferase (UACMAMAT), EC 2.4.1.187
   UDP-N-acetyl-D-mannosamine + Undecaprenyl diphospho N-acetyl-glucosamine ⇌ N-Acetyl-beta-D-mannosaminyl-1,4-N-acetyl-D- glucosaminyldiphosphoundecaprenol + proton + UDP  (cytosol)
   MetaNetX MNXR71097

8. UDP-N-Acetylglucosamine 4-Epimerase (UAG4E), EC 5.1.3.7
   UDP-N-acetyl-alpha-D-glucosamine(2-) ⇌ UDP-N-acetyl-D-galactosamine(2-)  (cytosol)
   Genes: galE [WP_003053508.1] or SDE12394_RS04005
   MetaNetX MNXR55978

9. UDP-N-acetylglucosamine 1-carboxyvinyltransferase (EC 2.5.1.7) (UAGCVT_r)
   Phosphoenolpyruvate + UDP-N-acetyl-alpha-D-glucosamine(2-) ⇌ hydrogenphosphate + UDP-N-acetyl-3-O-(1-carboxyvinyl)-D-glucosamine  (cytosol)
   Genes: SDE12394_RS03845 or WP_003062147.1 or SDE12394_RS07000 or WP_014612176.1
   MetaNetX MNXR55980

10. N-Acetylneuraminate 9-Phosphate Pyruvate-Lyase (Pyruvate-Phosphorylating) (ACNAM9PL), EC 2.5.1.57
   N-acetyl-D-mannosamine 6-phosphate(2-) + Water + Phosphoenolpyruvate → N-Acetylneuraminate 9-phosphate + hydrogenphosphate  (cytosol)
   Genes: WP_014612413.1
   MetaNetX MNXR95288

11. N-acetylneuraminate synthase (ACNAMS), EC 2.5.1.56, 4.1.3.19
   N-acetyl-D-mannosamine + Water + Phosphoenolpyruvate → N-acetylneuraminate + hydrogenphosphate  (cytosol)
   Genes: WP_014612413.1
   MetaNetX MNXR26433

12. N-Acetylneuraminate lyase (ACNML), EC 4.1.3.3
   N-acetylneuraminate → N-acetyl-D-mannosamine + Pyruvate  (cytosol)
   Genes: (SDE12394_RS09280 or WP_003056073.1) or (SDE12394_RS09280 or WP_003056073.1)
   Rhea 23299; KEGG R01811; MetaNetX MNXR95296

13. N-Acetyl-D-Mannosamine Kinase (AMANK), EC 2.7.1.60
   N-acetyl-D-mannosamine + ATP → N-acetyl-D-mannosamine 6-phosphate(2-) + ADP + proton  (cytosol)
   Genes: SDE12394_RS09275 or WP_014612485.1 or SDE12394_RS07880
   Rhea 25256; KEGG R02705; MetaNetX MNXR95805

14. N-acetylmannosamine 6-phosphate epimerase (AMANAPEr), EC 5.1.3.9
   N-acetyl-D-mannosamine 6-phosphate(2-) ⇌ N-acetyl-D-glucosamine 6-phosphate(2-)  (cytosol)
   Genes: I6H74_RS02895 [WP_003056091.1] or SDE12394_RS09310
   MetaNetX MNXR81674

15. N-Acetylglucosamine-6-Phosphate Deacetylase (AGDC), EC 3.5.1.25
   N-acetyl-D-glucosamine 6-phosphate(2-) + Water → Acetate + D-Glucosamine 6-phosphate  (cytosol)
   Genes: SDE12394_RS08360 or nagA [WP_003054133.1]
   Rhea 22939; KEGG R02059; MetaNetX MNXR95528

16. Glucosamine-6-Phosphate Deaminase (G6PDA), EC 3.5.99.6
   D-Glucosamine 6-phosphate + Water → D-Fructose 6-phosphate + Ammonium  (cytosol)
   Genes: WP_014612429.1 or SDE12394_RS07175
   Rhea 12175; KEGG R00765; MetaNetX MNXR99905

17. Glutamine-Fructose-6-Phosphate Transaminase (GF6PTA), EC 2.6.1.16
   D-Fructose 6-phosphate + L-glutamine → D-Glucosamine 6-phosphate + L-glutamate  (cytosol)
   Genes: 663954.3.1205.peg
   MetaNetX MNXR100107

18. Acetyl-CoA:N-acetylneuraminate 4-O-acetyltransferase (NANAT)
   Acetyl-CoA + N-acetylneuraminate ⇌ N-Acetyl-4-O-acetylneuraminate + Coenzyme A  (cytosol)
   Genes: I6H74_RS04335 [WP_003062260.1]

Genes: SDE12394_RS06010, WP_003053717.1, WP_014612413.1, SDE12394_RS09280, WP_003056073.1, SDE12394_RS08360, nagA, SDE12394_RS06950, I6H74_RS02895, SDE12394_RS09310, SDE12394_RS09275, WP_014612485.1, SDE12394_RS07880, WP_003058813.1, SDE12394_RS09865, SDE12394_RS04005, galE, WP_014612429.1, SDE12394_RS07175, 663954.3.1205.peg, I6H74_RS04335, SDE12394_RS03845, WP_003062147.1, SDE12394_RS07000, WP_014612176.1, 663954.3.467_5_4.peg